O-glycan degradation in Streptococcus mutans M230
Subsystem of AGORA2 Streptococcus mutans M230, a genome-scale metabolic model of Streptococcus mutans M230, version 2.01. It holds 4 reactions and 1 gene.

1. GD1b synthase
   CMP-N-acetyl-beta-neuraminate(2-) + ganglioside GM1 ⇌ CMP + GD1b + H+  (cytosol)
   Genes: SMU108_RS05815

2. GD2 synthase
   N-Acetyl-D-galactosaminyl-1,4-beta-N-acetylneuraminyl-2,3-alpha-D- galactosyl-1,4-beta-D-glucosylceramide + CMP-N-acetyl-beta-neuraminate(2-) ⇌ CMP + GD2 + H+  (cytosol)
   Genes: SMU108_RS05815

3. GQ1 synthase
   CMP-N-acetyl-beta-neuraminate(2-) + GT1a ⇌ CMP + GQ1 + H+  (cytosol)
   Genes: SMU108_RS05815

4. GT1b synthase
   CMP-N-acetyl-beta-neuraminate(2-) + N-acetylneuraminosyl-D-galactosyl-N-acetyl-D-galactosaminyl-(N-acetylneuraminosyl)-D-galactosyl-D-glucosylceramide dianion ⇌ CMP + GT1b + H+  (cytosol)
   Genes: SMU108_RS05815